lys_ana (SBRG/MetPath): Histidine Metabolism
Organism: Escherichia coli str. K-12 substr. MG1655
10 reactions and 9 genes.

- ATP + Alpha-D-Ribose 5-phosphate <-> AMP + H+ + 5-Phospho-alpha-D-ribose 1-diphosphate in the cytosol. Phosphoribosylpyrophosphate synthetase (EC 2.7.6.1), encoded by prs [b1207].
- ATP + 5-Phospho-alpha-D-ribose 1-diphosphate -> Diphosphate + 1-(5-Phosphoribosyl)-ATP in the cytosol. ATP phosphoribosyltransferase (EC 2.4.2.17), encoded by hisG [b2019].
- H2O + 1-(5-Phosphoribosyl)-ATP -> H+ + Diphosphate + 1-(5-Phosphoribosyl)-AMP in the cytosol. Phosphoribosyl-ATP pyrophosphatase (EC 3.6.1.31), encoded by hisI [b2026].
- H2O + 1-(5-Phosphoribosyl)-AMP -> 1-(5-Phosphoribosyl)-5-[(5-phosphoribosylamino)methylideneamino]imidazole-4-carboxamide in the cytosol. Phosphoribosyl-AMP cyclohydrolase (EC 3.5.4.19), encoded by hisI [b2026].
- 1-(5-Phosphoribosyl)-5-[(5-phosphoribosylamino)methylideneamino]imidazole-4-carboxamide <-> 5-[(5-phospho-1-deoxyribulos-1-ylamino)methylideneamino]-1-(5-phosphoribosyl)imidazole-4-carboxamide in the cytosol. 1-(5-phosphoribosyl)-5-[(5-phosphoribosylamino)methylideneamino)imidazole-4-carboxamide isomerase (EC 5.3.1.16), encoded by hisA [b2024].
- L-Glutamine + 5-[(5-phospho-1-deoxyribulos-1-ylamino)methylideneamino]-1-(5-phosphoribosyl)imidazole-4-carboxamide -> 5-Amino-1-(5-Phospho-D-ribosyl)imidazole-4-carboxamide + D-erythro-1-(Imidazol-4-yl)glycerol 3-phosphate + L-Glutamate + H+ in the cytosol. Imidazole-glycerol-3-phosphate synthase (EC 2.4.2.-, 4.1.3.-, 4.3.2.), encoded by hisH [b2023] and hisF [b2025].
- D-erythro-1-(Imidazol-4-yl)glycerol 3-phosphate -> H2O + 3-(Imidazol-4-yl)-2-oxopropyl phosphate in the cytosol. Imidazoleglycerol-phosphate dehydratase (EC 4.2.1.19), encoded by hisB [b2022].
- L-Glutamate + 3-(Imidazol-4-yl)-2-oxopropyl phosphate -> 2-Oxoglutarate + L-Histidinol phosphate in the cytosol. Histidinol-phosphate transaminase (EC 2.6.1.9), encoded by hisC [b2021].
- H2O + L-Histidinol phosphate -> L-Histidinol + Phosphate in the cytosol. Histidinol-phosphatase (EC 3.1.3.15), encoded by hisB [b2022].
- H2O + L-Histidinol + 2 NAD+ -> 3 H+ + L-Histidine + 2 NADH in the cytosol. Histidinol dehydrogenase (EC 1.1.1.23), encoded by hisD [b2020].